Pathway: DNA replication - Listeria monocytogenes EGD-e (serotype 1/2a)
KEGG pathway lmo03030
Organism: Listeria monocytogenes EGD-e (serotype 1/2a) (Prokaryotes > Bacteria > Bacilli > Listeria)
Genes are placed on KEGG's reference pathway by orthology. The organism may not use every step.
Class: Genetic Information Processing > Replication and repair

## Genes
- dnaE (lmo1574): DNA polymerase III subunit alpha [K02337; EC 2.7.7.7]
- polC (lmo1320): DNA polymerase III PolC [K03763; EC 2.7.7.7]
- dnaX (lmo2704): DNA polymerase III subunit gamma/tau [K02343; EC 2.7.7.7]
- lmo0162: DNA polymerase III subunit delta' [K02341; EC 2.7.7.7]
- holA (lmo1481): DNA polymerase III subunit delta [K02340; EC 2.7.7.7]
- dnaN (lmo0002): DNA polymerase III subunit beta [K02338; EC 2.7.7.7]
- dnaC (lmo0054): replicative DNA helicase [K02314; EC 5.6.2.3]
- dnaG (lmo1455): DNA primase [K02316; EC 2.7.7.101]
- ssb (lmo0045): single-strand binding protein [K03111]
- lmo2523: single-strand DNA-binding protein [K03111]
- lmo2308: single-stranded DNA-binding protein [K03111]
- lmo1880: RNase HI [K03469; EC 3.1.26.4]
- rnhB (lmo1273): ribonuclease HII [K03470; EC 3.1.26.4]
- rnhC (lmo1228): ribonuclease HIII [K03471; EC 3.1.26.4]
- polA (lmo1565): DNA polymerase I [K02335; EC 2.7.7.7]
- ligA (lmo1758): NAD-dependent DNA ligase LigA [K01972; EC 6.5.1.2]
